# Cardiolipin Biosynthesis CL(18:0/22:5(4Z,7Z,10Z,13Z,16Z)/22:6(4Z,7Z,10Z,13Z,16Z,19Z)/22:5(7Z,10Z,13Z,16Z,19Z)) (SMP0069787, PW070801)

Organism: Mus musculus
Category: Metabolic
Propagated by homology from PW029207

## Summary
Cardiolipin (CL) is an important component of the inner mitochondrial membrane where it constitutes about 20% of the total lipid composition. It is essential for the optimal function of numerous enzymes that are involved in mitochondrial energy metabolism (Wikipedia). Cardiolipin biosynthesis occurs mainly in the mitochondria, but there also exists an alternative synthesis route for CDP-diacylglycerol that takes place in the endoplasmic reticulum. This second route may supplement this pathway. All membrane-localized enzymes are coloured dark green in the image. First, dihydroxyacetone phosphate (or glycerone phosphate) from glycolysis is used by the cytosolic enzyme glycerol-3-phosphate dehydrogenase [NAD(+)] to synthesize sn-glycerol 3-phosphate. Second, the mitochondrial outer membrane enzyme glycerol-3-phosphate acyltransferase esterifies an acyl-group to the sn-1 position of sn-glycerol 3-phosphate to form 1-acyl-sn-glycerol 3-phosphate (lysophosphatidic acid or LPA). Third, the enzyme 1-acyl-sn-glycerol-3-phosphate acyltransferase converts LPA into phosphatidic acid (PA or 1,2-diacyl-sn-glycerol 3-phosphate) by esterifying an acyl-group to the sn-2 position of the glycerol backbone. PA is then transferred to the inner mitochondrial membrane to continue cardiolipin synthesis. Fourth, magnesium-dependent phosphatidate cytidylyltransferase catalyzes the conversion of PA into CDP-diacylglycerol. Fifth, CDP-diacylglycerol--glycerol-3-phosphate 3-phosphatidyltransferase synthesizes phosphatidylglycerophosphate (PGP). Sixth, phosphatidylglycerophosphatase and protein-tyrosine phosphatase dephosphorylates PGP to form phosphatidylglycerol (PG). Last, cardiolipin synthase catalyzes the synthesis of cardiolipin by transferring a phosphatidyl group from a second CDP-diacylglycerol to PG. It requires a divalent metal cation cofactor.

## Proteins
Glycerol-3-phosphate acyltransferase 1, mitochondrial (Gpam, Q61586); Phosphatidylglycerophosphatase and protein-tyrosine phosphatase 1 (Ptpmt1, Q66GT5); CDP-diacylglycerol--glycerol-3-phosphate 3-phosphatidyltransferase, mitochondrial (Pgs1, Q8BHF7); Phosphatidate cytidylyltransferase 2 (Cds2, Q99L43); 1-acyl-sn-glycerol-3-phosphate acyltransferase epsilon (Agpat5, Q9D1E8); Cardiolipin synthase (CMP-forming) (Crls1, Q80ZM8); Glycerol-3-phosphate dehydrogenase [NAD(+)], cytoplasmic (Gpd1, P13707)

## Metabolites
CDP-DG(18:0/22:5(4Z,7Z,10Z,13Z,16Z)); CDP-DG(22:6(4Z,7Z,10Z,13Z,16Z,19Z)/22:5(7Z,10Z,13Z,16Z,19Z)); CL(18:0/22:5(4Z,7Z,10Z,13Z,16Z)/22:6(4Z,7Z,10Z,13Z,16Z,19Z)/22:5(7Z,10Z,13Z,16Z,19Z)); Coenzyme A; Cytidine monophosphate; Cytidine triphosphate; Dihydroxyacetone phosphate; Glycerol 3-phosphate; Hydrogen Ion; LPA(18:0/0:0); NAD; NADH; Osbondoyl-CoA; PA(18:0/22:5(4Z,7Z,10Z,13Z,16Z)); PG(18:0/22:5(4Z,7Z,10Z,13Z,16Z)); PGP(18:0/22:5(4Z,7Z,10Z,13Z,16Z)); Phosphate; Pyrophosphate; Stearoyl-CoA; Water

## Reactions
1. NADH + Dihydroxyacetone phosphate + Hydrogen Ion => NAD + Glycerol 3-phosphate; enzyme: Glycerol-3-phosphate dehydrogenase [NAD(+)], cytoplasmic (Gpd1)
2. Stearoyl-CoA + Glycerol 3-phosphate => Coenzyme A + LPA(18:0/0:0); enzyme: Glycerol-3-phosphate acyltransferase 1, mitochondrial (Gpam)
3. Osbondoyl-CoA + LPA(18:0/0:0) => Coenzyme A + PA(18:0/22:5(4Z,7Z,10Z,13Z,16Z)); enzyme: 1-acyl-sn-glycerol-3-phosphate acyltransferase epsilon (Agpat5)
4. Transport: PA(18:0/22:5(4Z,7Z,10Z,13Z,16Z)) [Mitochondrial Outer Membrane] => PA(18:0/22:5(4Z,7Z,10Z,13Z,16Z)) [Mitochondrial Inner Membrane]
5. Cytidine triphosphate + PA(18:0/22:5(4Z,7Z,10Z,13Z,16Z)) => CDP-DG(18:0/22:5(4Z,7Z,10Z,13Z,16Z)) + Pyrophosphate; enzyme: Phosphatidate cytidylyltransferase 2 (Cds2); EC 2.7.7.41
6. CDP-DG(18:0/22:5(4Z,7Z,10Z,13Z,16Z)) + Glycerol 3-phosphate => Cytidine monophosphate + PGP(18:0/22:5(4Z,7Z,10Z,13Z,16Z)); enzyme: CDP-diacylglycerol--glycerol-3-phosphate 3-phosphatidyltransferase, mitochondrial (Pgs1); EC 2.7.8.5
7. Water + PGP(18:0/22:5(4Z,7Z,10Z,13Z,16Z)) => PG(18:0/22:5(4Z,7Z,10Z,13Z,16Z)) + Phosphate; enzyme: Phosphatidylglycerophosphatase and protein-tyrosine phosphatase 1 (Ptpmt1)
8. PG(18:0/22:5(4Z,7Z,10Z,13Z,16Z)) + CDP-DG(22:6(4Z,7Z,10Z,13Z,16Z,19Z)/22:5(7Z,10Z,13Z,16Z,19Z)) => Cytidine monophosphate + CL(18:0/22:5(4Z,7Z,10Z,13Z,16Z)/22:6(4Z,7Z,10Z,13Z,16Z,19Z)/22:5(7Z,10Z,13Z,16Z,19Z)); enzyme: Cardiolipin synthase (CMP-forming) (Crls1)

## Linked pathways
Glycolysis via Dihydroxyacetone phosphate

## References
PMID 22409430